Pathway: Novobiocin biosynthesis - Sphingobacterium sp. CZ-2
KEGG pathway sphz00401
Organism: Sphingobacterium sp. CZ-2 (Prokaryotes > Bacteria > Bacteroidota > Sphingobacterium)
Genes are placed on KEGG's reference pathway by orthology. The organism may not use every step.
Class: Metabolism > Biosynthesis of other secondary metabolites

## Reactions
* L-Tyrosine <=> 3-(4-Hydroxyphenyl)pyruvate. L-Tyrosine + 2-Oxoglutarate <=> 3-(4-Hydroxyphenyl)pyruvate + L-Glutamate (R00734, EC 2.6.1.1, 2.6.1.9). Catalysed by aspartate aminotransferase: E3D81_03565, E3D81_04245; histidinol-phosphate aminotransferase: hisC (E3D81_01740).
* Prephenate => 3-(4-Hydroxyphenyl)pyruvate. Prephenate + NAD+ <=> 3-(4-Hydroxyphenyl)pyruvate + CO2 + NADH + H+ (R01728, EC 1.3.1.12). Catalysed by prephenate dehydrogenase: E3D81_13150.
